# Pentose and glucuronate interconversions - Staphylococcus aureus subsp. aureus USA300_FPR3757 (CA-MRSA)
KEGG pathway saa00040
Organism: Staphylococcus aureus subsp. aureus USA300_FPR3757 (CA-MRSA) (Prokaryotes > Bacteria > Bacilli > Staphylococcus)
The steps and any description are KEGG's general ones. This genome's genes are matched to them by orthology.
Class: Metabolism > Carbohydrate metabolism

Reactions
- Xylitol <=> D-Xylulose. Xylitol + NAD+ <=> D-Xylulose + NADH + H+ (R01896, EC 1.1.1.14). Catalysed by L-iditol 2-dehydrogenase: gutB (SAUSA300_0242), SAUSA300_0244.
- D-Glucose 1-phosphate => UDP-glucose. UTP + D-Glucose 1-phosphate <=> Diphosphate + UDP-glucose (R00289, EC 2.7.7.9). Catalysed by UTP--glucose-1-phosphate uridylyltransferase: galU (SAUSA300_2439).
- D-Ribulose 5-phosphate <=> D-Xylulose 5-phosphate (R01529, EC 5.1.3.1). Catalysed by ribulose-phosphate 3-epimerase: rpe (SAUSA300_1115).
- D-Ribitol 5-phosphate <=> D-Ribulose 5-phosphate. D-Ribitol 5-phosphate + NADP+ <=> D-Ribulose 5-phosphate + NADPH + H+ (R01525, EC 1.1.1.405). Catalysed by ribitol-5-phosphate 2-dehydrogenase (NADP+): SAUSA300_0246, SAUSA300_0250.
- D-Ribulose <=> D-Ribulose 5-phosphate. ATP + D-Ribulose <=> ADP + D-Ribulose 5-phosphate (R01526, EC 2.7.1.16). Catalysed by L-ribulokinase: SAUSA300_0537.
- L-Ribulose <=> L-Ribulose 5-phosphate. ATP + L-Ribulose <=> ADP + L-Ribulose 5-phosphate (R02439, EC 2.7.1.16). Catalysed by L-ribulokinase: SAUSA300_0537.
- D-Ribitol 5-phosphate <=> CDP-ribitol. CTP + D-Ribitol 5-phosphate <=> Diphosphate + CDP-ribitol (R02921, EC 2.7.7.40). Catalysed by D-ribitol-5-phosphate cytidylyltransferase: SAUSA300_0245, SAUSA300_0249.
